# Cardiolipin Biosynthesis CL(11:0/13:0/22:0/i-22:0) (SMP0183664)

Organism: Homo sapiens
Category: Metabolite Pathway / Metabolic

## Description
Cardiolipin (CL) is an important component of the inner mitochondrial membrane where it constitutes about 20% of the total lipid composition. It is essential for the optimal function of numerous enzymes that are involved in mitochondrial energy metabolism (Wikipedia). Cardiolipin biosynthesis occurs mainly in the mitochondria, but there also exists an alternative synthesis route for CDP-diacylglycerol that takes place in the endoplasmic reticulum. This second route may supplement this pathway. All membrane-localized enzymes are coloured dark green in the image. First, dihydroxyacetone phosphate (or glycerone phosphate) from glycolysis is used by the cytosolic enzyme glycerol-3-phosphate dehydrogenase [NAD(+)] to synthesize sn-glycerol 3-phosphate. Second, the mitochondrial outer membrane enzyme glycerol-3-phosphate acyltransferase esterifies an acyl-group to the sn-1 position of sn-glycerol 3-phosphate to form 1-acyl-sn-glycerol 3-phosphate (lysophosphatidic acid or LPA). Third, the enzyme 1-acyl-sn-glycerol-3-phosphate acyltransferase converts LPA into phosphatidic acid (PA or 1,2-diacyl-sn-glycerol 3-phosphate) by esterifying an acyl-group to the sn-2 position of the glycerol backbone. PA is then transferred to the inner mitochondrial membrane to continue cardiolipin synthesis. Fourth, magnesium-dependent phosphatidate cytidylyltransferase catalyzes the conversion of PA into CDP-diacylglycerol. Fifth, CDP-diacylglycerol--glycerol-3-phosphate 3-phosphatidyltransferase synthesizes phosphatidylglycerophosphate (PGP). Sixth, phosphatidylglycerophosphatase and protein-tyrosine phosphatase dephosphorylates PGP to form phosphatidylglycerol (PG). Last, cardiolipin synthase catalyzes the synthesis of cardiolipin by transferring a phosphatidyl group from a second CDP-diacylglycerol to PG. It requires a divalent metal cation cofactor.

## References
PMID 16678169, PMID 21173190, PMID 22409430, PMID 18238778, PMID 16460752, PMID 24549054, PMID 7772607, PMID 14702039, PMID 17974005